Reactions with no subsystem in Shewanella baltica (part 2 of 3)
Subsystem of Shewanella_baltica_S5_bc05__testmultiplegenomes_RAST_fbamodel_SEED_model (TheMEMOLab/SalmonMicrobialGenomeAtlas_SMGA), a genome-scale metabolic model of Shewanella baltica. It holds 302 reactions and 253 genes.

- H2O + 2-octadecanoyl-sn-glycerol 3-phosphate ⇌ 2 H+ + Glycerol-3-phosphate + ocdca in the cytosol_0. Lysophospholipase L2 (2-acylglycerophosphotidate, n-C18:0) (EC 3.1.1.5), encoded by Shewanella_baltica_S5_bc05__testmultiplegenomes.RAST.CDS.4685.
- Glycerol-3-phosphate + fa3coa → CoA + 1-isopentadecanoyl-sn-glycerol 3-phosphate in the cytosol_0. isopentadecanoyl-glycerol-3-phosphate O-acyltransferase (EC 2.3.1.15), encoded by Shewanella_baltica_S5_bc05__testmultiplegenomes.RAST.CDS.4506.
- H2O + 1-octadecanoyl-sn-glycerol 3-phosphate ⇌ H+ + Glycerol-3-phosphate + ocdca in the cytosol_0. Lysophospholipase L1 (2-acylglycerophosphotidate, n-C18:0) (periplasm) (EC 3.1.1.5), encoded by Shewanella_baltica_S5_bc05__testmultiplegenomes.RAST.CDS.4685.
- Glycerol-3-phosphate + CDP-1,2-diisohexadecanoylglycerol ⇌ CMP + Diisohexadecanoylphosphatidylglycerophosphate in the cytosol_0. isohexadecanoyl-CDPdiacylglycerol:sn-glycerol-3-phosphate 3-phosphatidyltransferase (EC 2.7.8.5), encoded by Shewanella_baltica_S5_bc05__testmultiplegenomes.RAST.CDS.2663.
- H2O + Diisohexadecanoylphosphatidylglycerophosphate → Phosphate + H+ + Diisohexadecanoylphosphatidylglycerol in the cytosol_0. isohexadecanoyl-Phosphatidylglycerophosphate phosphohydrolase (EC 3.1.3.27), encoded by Shewanella_baltica_S5_bc05__testmultiplegenomes.RAST.CDS.1161 or Shewanella_baltica_S5_bc05__testmultiplegenomes.RAST.CDS.359.
- H2O + 2-hexadec-9-enoyl-sn-glycerol 3-phosphate ⇌ 2 H+ + Glycerol-3-phosphate + hexadecenoate in the cytosol_0. Lysophospholipase L2 (2-acylglycerophosphotidate, n-C16:1) (EC 3.1.1.5), encoded by Shewanella_baltica_S5_bc05__testmultiplegenomes.RAST.CDS.4685.
- Glycerol-3-phosphate + CDP-1,2-dioctadecanoylglycerol ⇌ CMP + Phosphatidylglycerophosphate dioctadecanoyl in the cytosol_0. Phosphatidylglycerol synthase (n-C18:0) (EC 2.7.8.5), encoded by Shewanella_baltica_S5_bc05__testmultiplegenomes.RAST.CDS.2663.
- H2O + Phosphatidylglycerophosphate dioctadecanoyl → Phosphate + H+ + Phosphatidylglycerol dioctadecanoyl in the cytosol_0. phosphatidylglycerol phosphate phosphatase (n-C18:0) (EC 3.1.3.27), encoded by Shewanella_baltica_S5_bc05__testmultiplegenomes.RAST.CDS.1161 or Shewanella_baltica_S5_bc05__testmultiplegenomes.RAST.CDS.359.
- Glycerol-3-phosphate + Myristoyl-ACP → ACP + 1-tetradecanoyl-sn-glycerol 3-phosphate in the cytosol_0. glycerol-3-phosphate acyltransferase (C14:0) (EC 2.3.1.15), encoded by Shewanella_baltica_S5_bc05__testmultiplegenomes.RAST.CDS.4506.
- H+ + Myristoyl-ACP + 1-tetradecanoyl-sn-glycerol 3-phosphate → ACP + 1,2-ditetradecanoyl-sn-glycerol 3-phosphate in the cytosol_0. 1-tetradecanoyl-sn-glycerol 3-phosphate O-acyltransferase (n-C14:0) (EC 2.3.1.51), encoded by Shewanella_baltica_S5_bc05__testmultiplegenomes.RAST.CDS.556.
- CTP + 1,2-ditetradecanoyl-sn-glycerol 3-phosphate → PPi + H+ + CDP-1,2-ditetradecanoylglycerol in the cytosol_0. CDP-diacylglycerol synthetase (n-C14:0) (EC 2.7.7.41), encoded by Shewanella_baltica_S5_bc05__testmultiplegenomes.RAST.CDS.1475.
- L-Serine + CDP-1,2-ditetradecanoylglycerol → CMP + 2 H+ + phosphatidylserine ditetradecanoyl in the cytosol_0. Phosphatidylserine syntase (n-C14:0) (EC 2.7.8.8), encoded by Shewanella_baltica_S5_bc05__testmultiplegenomes.RAST.CDS.3408 or Shewanella_baltica_S5_bc05__testmultiplegenomes.RAST.CDS.2349.
- 2 H+ + phosphatidylserine ditetradecanoyl → CO2 + phosphatidylethanolamine ditetradecanoyl in the cytosol_0. Phosphatidylserine decarboxylase (n-C14:0) (EC 4.1.1.65), encoded by Shewanella_baltica_S5_bc05__testmultiplegenomes.RAST.CDS.577.
- Glycerol-3-phosphate + CDP-1,2-ditetradecanoylglycerol ⇌ CMP + Phosphatidylglycerophosphate ditetradecanoyl in the cytosol_0. Phosphatidylglycerol synthase (n-C14:0) (EC 2.7.8.5), encoded by Shewanella_baltica_S5_bc05__testmultiplegenomes.RAST.CDS.2663.
- H2O + Phosphatidylglycerophosphate ditetradecanoyl → Phosphate + H+ + Phosphatidylglycerol ditetradecanoyl in the cytosol_0. phosphatidylglycerol phosphate phosphatase (n-C14:0) (EC 3.1.3.27), encoded by Shewanella_baltica_S5_bc05__testmultiplegenomes.RAST.CDS.1161 or Shewanella_baltica_S5_bc05__testmultiplegenomes.RAST.CDS.359.
- H2O + 1-tetradecanoyl-sn-glycerol 3-phosphate ⇌ H+ + Glycerol-3-phosphate + Myristic acid in the cytosol_0. Lysophospholipase L1 (2-acylglycerophosphotidate, n-C14:0) (periplasm) (EC 3.1.1.5), encoded by Shewanella_baltica_S5_bc05__testmultiplegenomes.RAST.CDS.4685.
- Glycerol-3-phosphate + fa1coa → CoA + 1-isotetradecanoyl-sn-glycerol 3-phosphate in the cytosol_0. isotetradecanoyl-glycerol-3-phosphate O-acyltransferase (EC 2.3.1.15), encoded by Shewanella_baltica_S5_bc05__testmultiplegenomes.RAST.CDS.4506.
- Glycerol-3-phosphate + Myristoyl-CoA → CoA + 1-tetradecanoyl-sn-glycerol 3-phosphate in the cytosol_0. myristoyl-glycerol-3-phosphate O-acyltransferase (EC 2.3.1.15), encoded by Shewanella_baltica_S5_bc05__testmultiplegenomes.RAST.CDS.4506.
- 2 H+ + Glycerol-3-phosphate + Octadecenoyl-ACP → ACP + 1-octadec-11-enoyl-sn-glycerol 3-phosphate in the cytosol_0. glycerol-3-phosphate acyltransferase (C18:1) (EC 2.3.1.15), encoded by Shewanella_baltica_S5_bc05__testmultiplegenomes.RAST.CDS.4506.
- H+ + Octadecenoyl-ACP + 1-octadec-11-enoyl-sn-glycerol 3-phosphate → ACP + 1,2-dioctadec-11-enoyl-sn-glycerol 3-phosphate in the cytosol_0. 1-octadec-7-enoyl-sn-glycerol 3-phosphate O-acyltransferase (n-C18:1) (EC 2.3.1.51), encoded by Shewanella_baltica_S5_bc05__testmultiplegenomes.RAST.CDS.556.
- ATP + 1,2-Diacyl-sn-glycerol dioctadec-11-enoyl ⇌ ADP + 1,2-dioctadec-11-enoyl-sn-glycerol 3-phosphate in the cytosol_0. diacylglycerol kinase (n-C18:1) (EC 2.7.1.107), encoded by Shewanella_baltica_S5_bc05__testmultiplegenomes.RAST.CDS.1953.
- CTP + 1,2-dioctadec-11-enoyl-sn-glycerol 3-phosphate → PPi + H+ + CDP-1,2-dioctadec-11-enoylglycerol in the cytosol_0. CDP-diacylglycerol synthetase (n-C18:1) (EC 2.7.7.41), encoded by Shewanella_baltica_S5_bc05__testmultiplegenomes.RAST.CDS.1475.
- L-Serine + CDP-1,2-dioctadec-11-enoylglycerol → CMP + 2 H+ + phosphatidylserine dioctadec-11-enoyl in the cytosol_0. Phosphatidylserine syntase (n-C18:1) (EC 2.7.8.8), encoded by Shewanella_baltica_S5_bc05__testmultiplegenomes.RAST.CDS.3408 or Shewanella_baltica_S5_bc05__testmultiplegenomes.RAST.CDS.2349.
- 2 H+ + phosphatidylserine dioctadec-11-enoyl → CO2 + phosphatidylethanolamine dioctadec-11-enoyl in the cytosol_0. Phosphatidylserine decarboxylase (n-C18:1) (EC 4.1.1.65), encoded by Shewanella_baltica_S5_bc05__testmultiplegenomes.RAST.CDS.577.
- Glycerol-3-phosphate + CDP-1,2-ditetradec-7-enoylglycerol ⇌ CMP + Phosphatidylglycerophosphate ditetradec-7-enoyl in the cytosol_0. Phosphatidylglycerol synthase (n-C14:1) (EC 2.7.8.5), encoded by Shewanella_baltica_S5_bc05__testmultiplegenomes.RAST.CDS.2663.
- H2O + Phosphatidylglycerophosphate ditetradec-7-enoyl → Phosphate + H+ + Phosphatidylglycerol ditetradec-7-enoyl in the cytosol_0. phosphatidylglycerol phosphate phosphatase (n-C14:1) (EC 3.1.3.27), encoded by Shewanella_baltica_S5_bc05__testmultiplegenomes.RAST.CDS.1161 or Shewanella_baltica_S5_bc05__testmultiplegenomes.RAST.CDS.359.
- H2O + 2-tetradecanoyl-sn-glycerol 3-phosphate ⇌ 2 H+ + Glycerol-3-phosphate + Myristic acid in the cytosol_0. Lysophospholipase L2 (2-acylglycerophosphotidate, n-C14:0) (EC 3.1.1.5), encoded by Shewanella_baltica_S5_bc05__testmultiplegenomes.RAST.CDS.4685.
- H2O + Glycerophosphoserine ⇌ L-Serine + H+ + Glycerol-3-phosphate in the cytosol_0. Glycerophosphodiester phosphodiesterase (Glycerophosphoserine) (EC 3.1.4.46), encoded by Shewanella_baltica_S5_bc05__testmultiplegenomes.RAST.CDS.574 or Shewanella_baltica_S5_bc05__testmultiplegenomes.RAST.CDS.95 or Shewanella_baltica_S5_bc05__testmultiplegenomes.RAST.CDS.714.
- L-Serine + CDP-1,2-diisohexadecanoylglycerol → CMP + 2 H+ + Diisohexadecanoylphosphatidylserine in the cytosol_0. isohexadecanoyl-CDPdiacylglycerol-serine O-phosphatidyltransferase (EC 2.7.8.8), encoded by Shewanella_baltica_S5_bc05__testmultiplegenomes.RAST.CDS.3408 or Shewanella_baltica_S5_bc05__testmultiplegenomes.RAST.CDS.2349.
- 2 H+ + Diisohexadecanoylphosphatidylserine → CO2 + Diisohexadecanoylphosphatidylethanolamine in the cytosol_0. isohexadecanoyl-phosphatidylserine decarboxylase (EC 4.1.1.65), encoded by Shewanella_baltica_S5_bc05__testmultiplegenomes.RAST.CDS.577.
- L-Serine + CDP-1,2-diisotetradecanoylglycerol → CMP + 2 H+ + Diisotetradecanoylphosphatidylserine in the cytosol_0. isotetradecanoyl-CDPdiacylglycerol-serine O-phosphatidyltransferase (EC 2.7.8.8), encoded by Shewanella_baltica_S5_bc05__testmultiplegenomes.RAST.CDS.3408 or Shewanella_baltica_S5_bc05__testmultiplegenomes.RAST.CDS.2349.
- 2 H+ + Diisotetradecanoylphosphatidylserine → CO2 + Diisotetradecanoylphosphatidylethanolamine in the cytosol_0. isotetradecanoyl-phosphatidylserine decarboxylase (EC 4.1.1.65), encoded by Shewanella_baltica_S5_bc05__testmultiplegenomes.RAST.CDS.577.
- L-Serine + CDP-1,2-dihexadec-9-enoylglycerol → CMP + 2 H+ + phosphatidylserine dihexadec-9-enoyl in the cytosol_0. Phosphatidylserine syntase (n-C16:1) (EC 2.7.8.8), encoded by Shewanella_baltica_S5_bc05__testmultiplegenomes.RAST.CDS.2349 or Shewanella_baltica_S5_bc05__testmultiplegenomes.RAST.CDS.3408.
- 2 H+ + phosphatidylserine dihexadec-9-enoyl → CO2 + phosphatidylethanolamine dihexadec-9enoyl in the cytosol_0. Phosphatidylserine decarboxylase (n-C16:1) (EC 4.1.1.65), encoded by Shewanella_baltica_S5_bc05__testmultiplegenomes.RAST.CDS.577.
- L-Serine + CDP-1,2-dianteisopentadecanoylglycerol → CMP + 2 H+ + Dianteisopentadecanoylphosphatidylserine in the cytosol_0. anteisopentadecanoyl-CDPdiacylglycerol-serine O-phosphatidyltransferase (EC 2.7.8.8), encoded by Shewanella_baltica_S5_bc05__testmultiplegenomes.RAST.CDS.2349 or Shewanella_baltica_S5_bc05__testmultiplegenomes.RAST.CDS.3408.
- 2 H+ + Dianteisopentadecanoylphosphatidylserine → CO2 + Dianteisopentadecanoylphosphatidylethanolamine in the cytosol_0. anteisopentadecanoyl-phosphatidylserine decarboxylase (EC 4.1.1.65), encoded by Shewanella_baltica_S5_bc05__testmultiplegenomes.RAST.CDS.577.
- L-Serine + CDP-1,2-dianteisoheptadecanoylglycerol → CMP + 2 H+ + Dianteisoheptadecanoylphosphatidylserine in the cytosol_0. anteisoheptadecanoyl-CDPdiacylglycerol-serine O-phosphatidyltransferase (EC 2.7.8.8), encoded by Shewanella_baltica_S5_bc05__testmultiplegenomes.RAST.CDS.2349 or Shewanella_baltica_S5_bc05__testmultiplegenomes.RAST.CDS.3408.
- 2 H+ + Dianteisoheptadecanoylphosphatidylserine → CO2 + Dianteisoheptadecanoylphosphatidylethanolamine in the cytosol_0. anteisoheptadecanoyl-phosphatidylserine decarboxylase (EC 4.1.1.65), encoded by Shewanella_baltica_S5_bc05__testmultiplegenomes.RAST.CDS.577.
- L-Serine + CDP-1,2-dioctadecanoylglycerol → CMP + 2 H+ + phosphatidylserine dioctadecanoyl in the cytosol_0. Phosphatidylserine syntase (n-C18:0) (EC 2.7.8.8), encoded by Shewanella_baltica_S5_bc05__testmultiplegenomes.RAST.CDS.2349 or Shewanella_baltica_S5_bc05__testmultiplegenomes.RAST.CDS.3408.
- 2 H+ + phosphatidylserine dioctadecanoyl → CO2 + phosphatidylethanolamine dioctadecanoyl in the cytosol_0. Phosphatidylserine decarboxylase (n-C18:0) (EC 4.1.1.65), encoded by Shewanella_baltica_S5_bc05__testmultiplegenomes.RAST.CDS.577.
- L-Serine + CDP-1,2-didodecanoylglycerol → CMP + 2 H+ + phosphatidylserine didodecanoyl in the cytosol_0. Phosphatidylserine syntase (n-C12:0) (EC 2.7.8.8), encoded by Shewanella_baltica_S5_bc05__testmultiplegenomes.RAST.CDS.3408 or Shewanella_baltica_S5_bc05__testmultiplegenomes.RAST.CDS.2349.
- 2 H+ + phosphatidylserine didodecanoyl → CO2 + phosphatidylethanolamine didodecanoyl in the cytosol_0. Phosphatidylserine decarboxylase (n-C12:0) (EC 4.1.1.65), encoded by Shewanella_baltica_S5_bc05__testmultiplegenomes.RAST.CDS.577.
- L-Serine + CDP-1,2-diisopentadecanoylglycerol → CMP + 2 H+ + Diisopentadecanoylphosphatidylserine in the cytosol_0. isopentadecanoyl-CDPdiacylglycerol-serine O-phosphatidyltransferase (EC 2.7.8.8), encoded by Shewanella_baltica_S5_bc05__testmultiplegenomes.RAST.CDS.3408 or Shewanella_baltica_S5_bc05__testmultiplegenomes.RAST.CDS.2349.
- 2 H+ + Diisopentadecanoylphosphatidylserine → CO2 + Diisopentadecanoylphosphatidylethanolamine in the cytosol_0. isopentadecanoyl-phosphatidylserine decarboxylase (EC 4.1.1.65), encoded by Shewanella_baltica_S5_bc05__testmultiplegenomes.RAST.CDS.577.
- L-Serine + CDP-1,2-diisoheptadecanoylglycerol → CMP + 2 H+ + Diisoheptadecanoylphosphatidylserine in the cytosol_0. isoheptadecanoyl-CDPdiacylglycerol-serine O-phosphatidyltransferase (EC 2.7.8.8), encoded by Shewanella_baltica_S5_bc05__testmultiplegenomes.RAST.CDS.3408 or Shewanella_baltica_S5_bc05__testmultiplegenomes.RAST.CDS.2349.
- 2 H+ + Diisoheptadecanoylphosphatidylserine → CO2 + Diisoheptadecanoylphosphatidylethanolamine in the cytosol_0. isoheptadecanoyl-phosphatidylserine decarboxylase (EC 4.1.1.65), encoded by Shewanella_baltica_S5_bc05__testmultiplegenomes.RAST.CDS.577.
- L-Serine + CDP-1,2-ditetradec-7-enoylglycerol → CMP + 2 H+ + phosphatidylserine ditetradec-7-enoyl in the cytosol_0. Phosphatidylserine syntase (n-C14:1) (EC 2.7.8.8), encoded by Shewanella_baltica_S5_bc05__testmultiplegenomes.RAST.CDS.3408 or Shewanella_baltica_S5_bc05__testmultiplegenomes.RAST.CDS.2349.
- 2 H+ + phosphatidylserine ditetradec-7-enoyl → CO2 + phosphatidylethanolamine ditetradec-7-enoyl in the cytosol_0. Phosphatidylserine decarboxylase (n-C14:1) (EC 4.1.1.65), encoded by Shewanella_baltica_S5_bc05__testmultiplegenomes.RAST.CDS.577.
- L-Serine + CDP-1,2-dihexadecanoylglycerol → CMP + 2 H+ + phosphatidylserine dihexadecanoyl in the cytosol_0. Phosphatidylserine syntase (n-C16:0) (EC 2.7.8.8), encoded by Shewanella_baltica_S5_bc05__testmultiplegenomes.RAST.CDS.2349 or Shewanella_baltica_S5_bc05__testmultiplegenomes.RAST.CDS.3408.
- 2 H+ + phosphatidylserine dihexadecanoyl → CO2 + phosphatidylethanolamine dihexadecanoyl in the cytosol_0. Phosphatidylserine decarboxylase (n-C16:0) (EC 4.1.1.65), encoded by Shewanella_baltica_S5_bc05__testmultiplegenomes.RAST.CDS.577.
- Glycerol-3-phosphate + fa12coa → CoA + 1-anteisoheptadecanoyl-sn-glycerol 3-phosphate in the cytosol_0. anteisoheptadecanoyl-glycerol-3-phosphate O-acyltransferase (EC 2.3.1.15), encoded by Shewanella_baltica_S5_bc05__testmultiplegenomes.RAST.CDS.4506.
- H+ + Glycerol-3-phosphate + Palmitoyl-CoA → CoA + 1-hexadecanoyl-sn-glycerol 3-phosphate in the cytosol_0. glycerol 3 phosphate acyl coa acyltransferase 16 0 (EC 2.3.1.15), encoded by Shewanella_baltica_S5_bc05__testmultiplegenomes.RAST.CDS.4506.
- Glycerol-3-phosphate + CDP-1,2-dianteisoheptadecanoylglycerol ⇌ CMP + Dianteisoheptadecanoylphosphatidylglycerophosphate in the cytosol_0. anteisoheptadecanoyl-CDPdiacylglycerol:sn-glycerol-3-phosphate 3-phosphatidyltransferase (EC 2.7.8.5), encoded by Shewanella_baltica_S5_bc05__testmultiplegenomes.RAST.CDS.2663.
- H2O + Dianteisoheptadecanoylphosphatidylglycerophosphate → Phosphate + H+ + Dianteisoheptadecanoylphosphatidylglycerol in the cytosol_0. anteisoheptadecanoyl-Phosphatidylglycerophosphate phosphohydrolase (EC 3.1.3.27), encoded by Shewanella_baltica_S5_bc05__testmultiplegenomes.RAST.CDS.1161 or Shewanella_baltica_S5_bc05__testmultiplegenomes.RAST.CDS.359.
- Glycerol-3-phosphate + CDP-1,2-diisoheptadecanoylglycerol ⇌ CMP + Diisoheptadecanoylphosphatidylglycerophosphate in the cytosol_0. isoheptadecanoyl-CDPdiacylglycerol:sn-glycerol-3-phosphate 3-phosphatidyltransferase (EC 2.7.8.5), encoded by Shewanella_baltica_S5_bc05__testmultiplegenomes.RAST.CDS.2663.
- H2O + Diisoheptadecanoylphosphatidylglycerophosphate → Phosphate + H+ + Diisoheptadecanoylphosphatidylglycerol in the cytosol_0. isoheptadecanoyl-Phosphatidylglycerophosphate phosphohydrolase (EC 3.1.3.27), encoded by Shewanella_baltica_S5_bc05__testmultiplegenomes.RAST.CDS.1161 or Shewanella_baltica_S5_bc05__testmultiplegenomes.RAST.CDS.359.
- H2O + 1-hexadec-9-enoyl-sn-glycerol 3-phosphate ⇌ 2 H+ + Glycerol-3-phosphate + hexadecenoate in the cytosol_0. Lysophospholipase L1 (2-acylglycerophosphotidate, n-C16:1) (periplasm) (EC 3.1.1.5), encoded by Shewanella_baltica_S5_bc05__testmultiplegenomes.RAST.CDS.4685.
- Glycerol-3-phosphate + CDP-1,2-diisotetradecanoylglycerol ⇌ CMP + Diisotetradecanoylphosphatidylglycerophosphate in the cytosol_0. isotetradecanoyl-CDPdiacylglycerol:sn-glycerol-3-phosphate 3-phosphatidyltransferase (EC 2.7.8.5), encoded by Shewanella_baltica_S5_bc05__testmultiplegenomes.RAST.CDS.2663.
- H2O + Diisotetradecanoylphosphatidylglycerophosphate → Phosphate + H+ + Diisotetradecanoylphosphatidylglycerol in the cytosol_0. isotetradecanoyl-Phosphatidylglycerophosphate phosphohydrolase (EC 3.1.3.27), encoded by Shewanella_baltica_S5_bc05__testmultiplegenomes.RAST.CDS.1161 or Shewanella_baltica_S5_bc05__testmultiplegenomes.RAST.CDS.359.
- Glycerol-3-phosphate + CDP-1,2-didodecanoylglycerol ⇌ CMP + Phosphatidylglycerophosphate didodecanoyl in the cytosol_0. Phosphatidylglycerol synthase (n-C12:0) (EC 2.7.8.5), encoded by Shewanella_baltica_S5_bc05__testmultiplegenomes.RAST.CDS.2663.
- H2O + Phosphatidylglycerophosphate didodecanoyl → Phosphate + H+ + Phosphatidylglycerol didodecanoyl in the cytosol_0. phosphatidylglycerol phosphate phosphatase (n-C14:0) (EC 3.1.3.27), encoded by Shewanella_baltica_S5_bc05__testmultiplegenomes.RAST.CDS.1161 or Shewanella_baltica_S5_bc05__testmultiplegenomes.RAST.CDS.359.
- Glycerol-3-phosphate + CDP-1,2-dihexadec-9-enoylglycerol ⇌ CMP + Phosphatidylglycerophosphate dihexadec-9-enoyl in the cytosol_0. Phosphatidylglycerol synthase (n-C16:1) (EC 2.7.8.5), encoded by Shewanella_baltica_S5_bc05__testmultiplegenomes.RAST.CDS.2663.
- H2O + Phosphatidylglycerophosphate dihexadec-9-enoyl → Phosphate + H+ + Phosphatidylglycerol dihexadec-9-enoyl in the cytosol_0. phosphatidylglycerol phosphate phosphatase (n-C16:1) (EC 3.1.3.27), encoded by Shewanella_baltica_S5_bc05__testmultiplegenomes.RAST.CDS.1161 or Shewanella_baltica_S5_bc05__testmultiplegenomes.RAST.CDS.359.
- H2O + 1-Acyl-sn-glycero-3-phosphoglycerol hexadec-9-enoyl ⇌ H+ + Glycerophosphoglycerol + hexadecenoate in the cytosol_0. Lysophospholipase L1 (2-acylglycerophosphoglycerol, n-C16:1) (periplasm) (EC 3.1.1.5), encoded by Shewanella_baltica_S5_bc05__testmultiplegenomes.RAST.CDS.4685.
- H2O + Glycerophosphoglycerol → H+ + Glycerol-3-phosphate + Glycerol in the cytosol_0. Glycerophosphodiester phosphodiesterase (Glycerophosphoglycerol) (EC 3.1.4.46), encoded by Shewanella_baltica_S5_bc05__testmultiplegenomes.RAST.CDS.574 or Shewanella_baltica_S5_bc05__testmultiplegenomes.RAST.CDS.714 or Shewanella_baltica_S5_bc05__testmultiplegenomes.RAST.CDS.95.
- H2O + 2-Acyl-sn-glycero-3-phosphoglycerol dodecanoyl ⇌ H+ + ddca + Glycerophosphoglycerol in the cytosol_0. Lysophospholipase L2 (2-acylglycerophosphoglycerol, n-C12:0) (EC 3.1.1.5), encoded by Shewanella_baltica_S5_bc05__testmultiplegenomes.RAST.CDS.4685.
- H2O + 1-Acyl-sn-glycero-3-phosphoethanolamine dodecanoyl ⇌ H+ + Glycerophosphoethanolamine + ddca in the cytosol_0. Lysophospholipase L1 (2-acylglycerophosphoethanolamine, n-C12:0) (periplasm) (EC 3.1.1.5), encoded by Shewanella_baltica_S5_bc05__testmultiplegenomes.RAST.CDS.4685.
- H2O + 2-Acyl-sn-glycero-3-phosphoethanolamine octadec-11-enoyl ⇌ H+ + Glycerophosphoethanolamine + octadecenoate in the cytosol_0. Lysophospholipase L2 (2-acylglycerophosphoethanolamine, n-C18:1) (EC 3.1.1.5), encoded by Shewanella_baltica_S5_bc05__testmultiplegenomes.RAST.CDS.4685.
- H2O + 2-Acyl-sn-glycero-3-phosphoethanolamine (n-C18:0) ⇌ H+ + Glycerophosphoethanolamine + ocdca in the cytosol_0. Lysophospholipase L2 (2-acylglycerophosphoethanolamine, n-C18:0) (EC 3.1.1.5), encoded by Shewanella_baltica_S5_bc05__testmultiplegenomes.RAST.CDS.4685.
- H2O + 1-Acyl-sn-glycero-3-phosphoethanolamine tetradecanoyl ⇌ H+ + Glycerophosphoethanolamine + Myristic acid in the cytosol_0. Lysophospholipase L1 (2-acylglycerophosphoethanolamine, n-C14:0) (periplasm) (EC 3.1.1.5), encoded by Shewanella_baltica_S5_bc05__testmultiplegenomes.RAST.CDS.4685.
- H2O + 1-Acyl-sn-glycero-3-phosphoethanolamine hexadecanoyl ⇌ H+ + Palmitate + Glycerophosphoethanolamine in the cytosol_0. Lysophospholipase L1 (2-acylglycerophosphoethanolamine, n-C16:0) (periplasm) (EC 3.1.1.5), encoded by Shewanella_baltica_S5_bc05__testmultiplegenomes.RAST.CDS.4685.
- H2O + 1-Acyl-sn-glycero-3-phosphoglycerol hexadecanoyl ⇌ H+ + Palmitate + Glycerophosphoglycerol in the cytosol_0. Lysophospholipase L1 (2-acylglycerophosphoglycerol, n-C16:0) (periplasm) (EC 3.1.1.5), encoded by Shewanella_baltica_S5_bc05__testmultiplegenomes.RAST.CDS.4685.
- H2O + 1-Acyl-sn-glycero-3-phosphoglycerol octadecanoyl ⇌ H+ + ocdca + Glycerophosphoglycerol in the cytosol_0. Lysophospholipase L1 (2-acylglycerophosphoglycerol, n-C18:0) (periplasm) (EC 3.1.1.5), encoded by Shewanella_baltica_S5_bc05__testmultiplegenomes.RAST.CDS.4685.
- ATP + ocdca + 2-Acyl-sn-glycero-3-phosphoethanolamine (n-C18:0) → PPi + AMP + H+ + phosphatidylethanolamine dioctadecanoyl in the cytosol_0. 2-acyl-glycerophospho-ethanolamine acyltransferase (n-C18:0) (EC 2.3.1.40), encoded by Shewanella_baltica_S5_bc05__testmultiplegenomes.RAST.CDS.182.
- ATP + ocdca + 2-Acyl-sn-glycero-3-phosphoglycerol octadecanoyl → PPi + AMP + H+ + Phosphatidylglycerol dioctadecanoyl in the cytosol_0. 2-acyl-glycerophospho-glycerol acyltransferase (n-C18:0) (EC 2.3.1.40), encoded by Shewanella_baltica_S5_bc05__testmultiplegenomes.RAST.CDS.182.
- H2O + 1,2-dioctadecanoyl-sn-glycerol 3-phosphate ⇌ H+ + ocdca + 2-octadecanoyl-sn-glycerol 3-phosphate in the cytosol_0. Phospholipase A1 (phosphatidate, n-C18:0) (periplasm) (EC 3.1.1.32), encoded by Shewanella_baltica_S5_bc05__testmultiplegenomes.RAST.CDS.3578.
- H2O + 2-Acyl-sn-glycero-3-phosphoglycerol octadecanoyl ⇌ H+ + ocdca + Glycerophosphoglycerol in the cytosol_0. Lysophospholipase L2 (2-acylglycerophosphoglycerol, n-C18:0) (EC 3.1.1.5), encoded by Shewanella_baltica_S5_bc05__testmultiplegenomes.RAST.CDS.4685.
- H2O + 1-Acyl-sn-glycero-3-phosphoglycerol tetradec-7-enoyl ⇌ H+ + Glycerophosphoglycerol + tetradecenoate in the cytosol_0. Lysophospholipase L1 (2-acylglycerophosphoglycerol, n-C14:1) (periplasm) (EC 3.1.1.5), encoded by Shewanella_baltica_S5_bc05__testmultiplegenomes.RAST.CDS.4685.
- H2O + 2-Acyl-sn-glycero-3-phosphoglycerol tetradecanoyl ⇌ H+ + Glycerophosphoglycerol + Myristic acid in the cytosol_0. Lysophospholipase L2 (2-acylglycerophosphoglycerol, n-C14:0) (EC 3.1.1.5), encoded by Shewanella_baltica_S5_bc05__testmultiplegenomes.RAST.CDS.4685.
- H2O + 2-Acyl-sn-glycero-3-phosphoglycerol octadec-11-enoyl ⇌ H+ + Glycerophosphoglycerol + octadecenoate in the cytosol_0. Lysophospholipase L2 (2-acylglycerophosphoglycerol, n-C18:1) (EC 3.1.1.5), encoded by Shewanella_baltica_S5_bc05__testmultiplegenomes.RAST.CDS.4685.
- H2O + 1-Acyl-sn-glycero-3-phosphoglycerol dodecanoyl ⇌ H+ + ddca + Glycerophosphoglycerol in the cytosol_0. Lysophospholipase L1 (2-acylglycerophosphoglycerol, n-C12:0) (periplasm) (EC 3.1.1.5), encoded by Shewanella_baltica_S5_bc05__testmultiplegenomes.RAST.CDS.4685.
- H2O + 1-Acyl-sn-glycero-3-phosphoglycerol tetradecanoyl ⇌ H+ + Glycerophosphoglycerol + Myristic acid in the cytosol_0. Lysophospholipase L1 (2-acylglycerophosphoglycerol, n-C14:0) (periplasm) (EC 3.1.1.5), encoded by Shewanella_baltica_S5_bc05__testmultiplegenomes.RAST.CDS.4685.
- H2O + 1-Acyl-sn-glycero-3-phosphoglycerol octadec-11-enoyl ⇌ H+ + Glycerophosphoglycerol + octadecenoate in the cytosol_0. Lysophospholipase L1 (2-acylglycerophosphoglycerol, n-C18:1) (periplasm) (EC 3.1.1.5), encoded by Shewanella_baltica_S5_bc05__testmultiplegenomes.RAST.CDS.4685.
- H2O + 2-Acyl-sn-glycero-3-phosphoglycerol hexadec-9-enoyl ⇌ H+ + Glycerophosphoglycerol + hexadecenoate in the cytosol_0. Lysophospholipase L2 (2-acylglycerophosphoglycerol, n-C16:1) (EC 3.1.1.5), encoded by Shewanella_baltica_S5_bc05__testmultiplegenomes.RAST.CDS.4685.
- ATP + hexadecenoate + 2-Acyl-sn-glycero-3-phosphoglycerol hexadec-9-enoyl → PPi + AMP + H+ + Phosphatidylglycerol dihexadec-9-enoyl in the cytosol_0. 2-acyl-glycerophospho-glycerol acyltransferase (n-C16:1) (EC 2.3.1.40), encoded by Shewanella_baltica_S5_bc05__testmultiplegenomes.RAST.CDS.182.
- ATP + CoA + hexadecenoate → PPi + AMP + Hexadecenoyl-CoA in the cytosol_0. fatty-acid--CoA ligase (hexadecenoate), peroxisomal, encoded by Shewanella_baltica_S5_bc05__testmultiplegenomes.RAST.CDS.3474 or Shewanella_baltica_S5_bc05__testmultiplegenomes.RAST.CDS.1968 or Shewanella_baltica_S5_bc05__testmultiplegenomes.RAST.CDS.4285 or Shewanella_baltica_S5_bc05__testmultiplegenomes.RAST.CDS.81 or Shewanella_baltica_S5_bc05__testmultiplegenomes.RAST.CDS.2713.
- H2O + 2-Acyl-sn-glycero-3-phosphoethanolamine hexadec-9-enoyl ⇌ H+ + Glycerophosphoethanolamine + hexadecenoate in the cytosol_0. Lysophospholipase L2 (2-acylglycerophosphoethanolamine, n-C16:1) (EC 3.1.1.5), encoded by Shewanella_baltica_S5_bc05__testmultiplegenomes.RAST.CDS.4685.
- H2O + 1-Acyl-sn-glycero-3-phosphoethanolamine tetradec-7-enoyl ⇌ H+ + Glycerophosphoethanolamine + tetradecenoate in the cytosol_0. Lysophospholipase L1 (2-acylglycerophosphoethanolamine, n-C14:1) (periplasm) (EC 3.1.1.5), encoded by Shewanella_baltica_S5_bc05__testmultiplegenomes.RAST.CDS.4685.
- ATP + tetradecenoate + 2-Acyl-sn-glycero-3-phosphoethanolamine tetradec-7-enoyl → PPi + AMP + H+ + phosphatidylethanolamine ditetradec-7-enoyl in the cytosol_0. 2-acyl-glycerophospho-ethanolamine acyltransferase (n-C14:1) (EC 2.3.1.40), encoded by Shewanella_baltica_S5_bc05__testmultiplegenomes.RAST.CDS.182.
- ATP + octadecenoate + 2-Acyl-sn-glycero-3-phosphoglycerol octadec-11-enoyl → PPi + AMP + H+ + Phosphatidylglycerol dioctadec-11-enoyl in the cytosol_0. 2-acyl-glycerophospho-glycerol acyltransferase (n-C18:1) (EC 2.3.1.40), encoded by Shewanella_baltica_S5_bc05__testmultiplegenomes.RAST.CDS.182.
- ATP + octadecenoate + 2-Acyl-sn-glycero-3-phosphoethanolamine octadec-11-enoyl → PPi + AMP + H+ + phosphatidylethanolamine dioctadec-11-enoyl in the cytosol_0. 2-acyl-glycerophospho-ethanolamine acyltransferase (n-C18:1) (EC 2.3.1.40), encoded by Shewanella_baltica_S5_bc05__testmultiplegenomes.RAST.CDS.182.
- ATP + CoA + octadecenoate → PPi + AMP + Octadecenoyl-CoA in the cytosol_0. fatty-acid--CoA ligase (octadecenoate), encoded by Shewanella_baltica_S5_bc05__testmultiplegenomes.RAST.CDS.3474 or Shewanella_baltica_S5_bc05__testmultiplegenomes.RAST.CDS.1968 or Shewanella_baltica_S5_bc05__testmultiplegenomes.RAST.CDS.81 or Shewanella_baltica_S5_bc05__testmultiplegenomes.RAST.CDS.2713 or Shewanella_baltica_S5_bc05__testmultiplegenomes.RAST.CDS.4285.
- → DNA replication in the cytosol_0. DNA replication, encoded by Shewanella_baltica_S5_bc05__testmultiplegenomes.RAST.CDS.2069 or (Shewanella_baltica_S5_bc05__testmultiplegenomes.RAST.CDS.1 and Shewanella_baltica_S5_bc05__testmultiplegenomes.RAST.CDS.2750 and Shewanella_baltica_S5_bc05__testmultiplegenomes.RAST.CDS.2790 and Shewanella_baltica_S5_bc05__testmultiplegenomes.RAST.CDS.2791 and Shewanella_baltica_S5_bc05__testmultiplegenomes.RAST.CDS.2369 and Shewanella_baltica_S5_bc05__testmultiplegenomes.RAST.CDS.1485 and Shewanella_baltica_S5_bc05__testmultiplegenomes.RAST.CDS.2544 and Shewanella_baltica_S5_bc05__testmultiplegenomes.RAST.CDS.4136 and Shewanella_baltica_S5_bc05__testmultiplegenomes.RAST.CDS.1041 and (Shewanella_baltica_S5_bc05__testmultiplegenomes.RAST.CDS.2588 or Shewanella_baltica_S5_bc05__testmultiplegenomes.RAST.CDS.2587) and Shewanella_baltica_S5_bc05__testmultiplegenomes.RAST.CDS.5 and Shewanella_baltica_S5_bc05__testmultiplegenomes.RAST.CDS.2 and (Shewanella_baltica_S5_bc05__testmultiplegenomes.RAST.CDS.2679 or Shewanella_baltica_S5_bc05__testmultiplegenomes.RAST.CDS.2680) and Shewanella_baltica_S5_bc05__testmultiplegenomes.RAST.CDS.4042) or Shewanella_baltica_S5_bc05__testmultiplegenomes.RAST.CDS.1661 or Shewanella_baltica_S5_bc05__testmultiplegenomes.RAST.CDS.1264 or Shewanella_baltica_S5_bc05__testmultiplegenomes.RAST.CDS.3295.
- H2O + ATP + GTP + Sulfate → Phosphate + PPi + GDP + H+ + APS in the cytosol_0. Sulfate adenyltransferase, encoded by Shewanella_baltica_S5_bc05__testmultiplegenomes.RAST.CDS.3574 and Shewanella_baltica_S5_bc05__testmultiplegenomes.RAST.CDS.3575.
- Succinylbenzoyl-CoA → CoA + 1-4-Dihydroxy-2-naphthoate in the cytosol_0. O-Succinylbenzoyl-CoA 1,4-dihydroxy-2-naphthoate-lyase (EC 4.1.3.36), encoded by Shewanella_baltica_S5_bc05__testmultiplegenomes.RAST.CDS.4689.
- 12-methyl-3-hydroxy-tetra-decanoyl-ACP ⇌ H2O + 12-methyl-trans-tetra-dec-2-enoyl-ACP in the cytosol_0. 12-methyl-3-hydroxy-tetra-decanoyl-ACP hydro-lyase (EC 4.2.1.0), encoded by Shewanella_baltica_S5_bc05__testmultiplegenomes.RAST.CDS.2669.
- H2O + LACT ⇌ D-Glucose + Galactose in the cytosol_0. Lactose galactohydrolase (EC 3.2.1.108, 3.2.1.23), encoded by Shewanella_baltica_S5_bc05__testmultiplegenomes.RAST.CDS.1016.
- H2O + Maltopentaose ⇌ D-Glucose + Maltotetraose in the cytosol_0. Maltodextrin glucosidase (maltopentaose), encoded by Shewanella_baltica_S5_bc05__testmultiplegenomes.RAST.CDS.2100 or Shewanella_baltica_S5_bc05__testmultiplegenomes.RAST.CDS.2241.
- H2O + Maltohexaose ⇌ D-Glucose + Maltopentaose in the cytosol_0. Maltodextrin glucosidase (maltohexaose), encoded by Shewanella_baltica_S5_bc05__testmultiplegenomes.RAST.CDS.2241 or Shewanella_baltica_S5_bc05__testmultiplegenomes.RAST.CDS.2100.
- Maltose + Maltohexaose ⇌ D-Glucose + Maltoheptaose in the cytosol_0. Amylomaltase (maltohexaose) (EC 2.4.1.25), encoded by Shewanella_baltica_S5_bc05__testmultiplegenomes.RAST.CDS.3198.
- Phosphate + Maltopentaose ⇌ Glucose-1-phosphate + Maltotetraose in the cytosol_0. Maltodextrin phosphorylase (maltopentaose), encoded by Shewanella_baltica_S5_bc05__testmultiplegenomes.RAST.CDS.3195.
- Phosphate + Maltohexaose ⇌ Glucose-1-phosphate + Maltopentaose in the cytosol_0. Maltodextrin phosphorylase (maltohexaose), encoded by Shewanella_baltica_S5_bc05__testmultiplegenomes.RAST.CDS.3195.
- H2O + Bis(5'-adenosyl) pentaphosphate ⇌ ATP + ADP in the cytosol_0. P1 P5 bis5 adenosylpentaphosphate nucleotidohydrolase ATP forming (EC 3.6.1.61), encoded by Shewanella_baltica_S5_bc05__testmultiplegenomes.RAST.CDS.3453.
- 8-methyl-3-hydroxy-decanoyl-ACP ⇌ H2O + 8-methyl-trans-dec-2-enoyl-ACP in the cytosol_0. 8-methyl-3-hydroxy-decanoyl-ACP hydro-lyase (EC 4.2.1.0), encoded by Shewanella_baltica_S5_bc05__testmultiplegenomes.RAST.CDS.2669.
- S-Adenosyl-L-methionine + Tetrahydropteroyltri-L-glutamate → S-Adenosyl-homocysteine + H+ + 5-Methyltetrahydropteroyltri-L-glutamate in the cytosol_0. Methyltransferase (EC 2.1.1.-), encoded by Shewanella_baltica_S5_bc05__testmultiplegenomes.RAST.CDS.731 or Shewanella_baltica_S5_bc05__testmultiplegenomes.RAST.CDS.727 or Shewanella_baltica_S5_bc05__testmultiplegenomes.RAST.CDS.1177 or Shewanella_baltica_S5_bc05__testmultiplegenomes.RAST.CDS.726.
- ATP + 1,2-Diacyl-sn-glycerol ditetradec-7-enoyl → ADP + 1,2-ditetradec-7-enoyl-sn-glycerol 3-phosphate in the cytosol_0. diacylglycerol kinase (n-C14:1) (EC 2.7.1.107), encoded by Shewanella_baltica_S5_bc05__testmultiplegenomes.RAST.CDS.1953.
- CTP + 1,2-ditetradec-7-enoyl-sn-glycerol 3-phosphate → PPi + H+ + CDP-1,2-ditetradec-7-enoylglycerol in the cytosol_0. CDP-diacylglycerol synthetase (n-C14:1) (EC 2.7.7.41), encoded by Shewanella_baltica_S5_bc05__testmultiplegenomes.RAST.CDS.1475.
- ATP + 1,2-Dianteisoheptadecanoyl-sn-glycerol ⇌ ADP + 1,2-dianteisoheptadecanoyl-sn-glycerol 3-phosphate in the cytosol_0. anteisoheptadecanoyl-Diacylglycerol kinase (EC 2.7.1.107), encoded by Shewanella_baltica_S5_bc05__testmultiplegenomes.RAST.CDS.1953.
- CTP + 1,2-dianteisoheptadecanoyl-sn-glycerol 3-phosphate → PPi + H+ + CDP-1,2-dianteisoheptadecanoylglycerol in the cytosol_0. anteisoheptadecanoyl-phosphatidate cytidylyltransferase (EC 2.7.7.41), encoded by Shewanella_baltica_S5_bc05__testmultiplegenomes.RAST.CDS.1475.
- 5-methyl-3-hydroxy-hexanoyl-ACP ⇌ H2O + 5-methyl-trans-hex-2-enoyl-ACP in the cytosol_0. 5-methyl-3-hydroxy-hexanoyl-ACP hydro-lyase (EC 4.2.1.0), encoded by Shewanella_baltica_S5_bc05__testmultiplegenomes.RAST.CDS.1481 or Shewanella_baltica_S5_bc05__testmultiplegenomes.RAST.CDS.2669.
- FADH2 + Tiglyl-CoA → FAD + H+ + 2-Methylbutyryl-CoA in the cytosol_0. Branched chain acyl CoA dehydrogenase (EC 1.3.99.12), encoded by Shewanella_baltica_S5_bc05__testmultiplegenomes.RAST.CDS.1519.
- 7-methyl-3-hydroxy-octanoyl-ACP ⇌ H2O + 7-methyl-trans-oct-2-enoyl-ACP in the cytosol_0. 7-methyl-3-hydroxy-octanoyl-ACP hydro-lyase (EC 4.2.1.0), encoded by Shewanella_baltica_S5_bc05__testmultiplegenomes.RAST.CDS.1481 or Shewanella_baltica_S5_bc05__testmultiplegenomes.RAST.CDS.2669.
- H2O + ATP + Selenomethionine → Phosphate + PPi + H+ + Se-Adenosylselenomethionine in the cytosol_0. ATP L selenomethione S adenosyltransferase (EC 2.5.1.6), encoded by Shewanella_baltica_S5_bc05__testmultiplegenomes.RAST.CDS.845.